Streptomycin biosynthesis in Clostridium sp. BL8
Subsystem of 1354301.0 (lanl/friendlyNets), a genome-scale metabolic model of Clostridium sp. BL8. It holds 5 reactions and 5 genes.
The model file names no subsystems; reactions are grouped by the subsystem or pathway that their identifiers have in BiGG, VMH, KEGG or MetaCyc, so a group may be only a fragment of its pathway.

1. myo-Inositol:NAD+ 2-oxidoreductase, EC 1.1.1.18
   L-Inositol + NAD <-> 2-Inosose + NADH + H+  (cytosol)
   Genes: EQB89612.1

2. dTTP:alpha-D-glucose-1-phosphate thymidylyltransferase, EC 2.7.7.24
   Glucose-1-phosphate + TTP -> PPi + dTDPglucose  (cytosol)
   Genes: EQB90256.1

3. dTDPglucose 4,6-hydro-lyase, EC 4.2.1.46
   dTDPglucose -> H2O + dTDP-4-oxo-6-deoxy-D-glucose  (cytosol)
   Genes: EQB90257.1

4. dTDP-4-dehydro-6-deoxy-D-glucose 3,5-epimerase, EC 5.1.3.13
   dTDP-4-oxo-6-deoxy-D-glucose <-> dTDP-4-oxo-L-rhamnose  (cytosol)
   Genes: EQB90258.1

5. dTDP-6-deoxy-L-mannose:NADP+ 4-oxidoreductase, EC 1.1.1.133
   dTDP-rhamnose + NADP <-> NADPH + H+ + dTDP-4-oxo-L-rhamnose  (cytosol)
   Genes: EQB90259.1

Genes: EQB90258.1, EQB90257.1, EQB89612.1, EQB90256.1, EQB90259.1